One subsystem of Model Exported from COBRA Toolbox (emilpaulitz/PCM), a genome-scale metabolic model of an organism or community that the file does not name: 3 reactions.

reaction | equation | compartment | EC | gene rule | PMID
L-cysteine hydrogen-sulfide-lyase (adding HCN) | Cysteine + Hydrogen cyanide ⇌ H+, proton + Hydrosulfide + 3-Cyano-L-alanine | chloroplast | 4.4.1.9 | - | -
L-asparagine hydro-lyase (3-cyanoalanine-forming) | H2O, water + 3-Cyano-L-alanine → L-Asparagine | chloroplast | 3.5.5.4, 4.2.1.65 | - | -
L-asparagine amidohydrolase | H2O, water + L-Asparagine → Ammonia + Aspartate | chloroplast | 3.5.1.1, 3.5.1.38, 3.5.5.4 | - | -

Subsystem: Cyanoamino acid metabolism